Arginine Biosynthesis in Shigella dysenteriae M131649
Subsystem of Shigella_dysenteriae_M131649_SEED_model (yw595/SEED), a genome-scale metabolic model of Shigella dysenteriae M131649. It holds 8 reactions and 8 genes.

reaction | equation | compartment | EC | gene rule | PMID
N2-Acetyl-L-ornithine:2-oxoglutarate aminotransferase | 2-Oxoglutarate + N-Acetylornithine <=> L-Glutamate + 2-Acetamido-5-oxopentanoate | cytosol | 2.6.1.11 | peg.2402 | -
Acetyl-CoA:L-glutamate N-acetyltransferase | Acetyl-CoA + L-Glutamate => CoA + H+ + N-Acetyl-L-glutamate | cytosol | 2.3.1.1 | peg.35 | -
ATP:N-acetyl-L-glutamate 5-phosphotransferase | ATP + H+ + N-Acetyl-L-glutamate <=> ADP + n-acetylglutamyl-phosphate | cytosol | 2.7.2.8 | peg.377 | -
N-Acetyl-L-glutamate-5-semialdehyde:NADP+ 5-oxidoreductase | NADPH + n-acetylglutamyl-phosphate => NADP + Phosphate + 2-Acetamido-5-oxopentanoate | cytosol | 1.2.1.38 | peg.379 | -
N2-Acetyl-L-ornithine amidohydrolase | H2O + N-Acetylornithine <=> Acetate + Ornithine | cytosol | 3.5.1.16 | peg.381 | -
Carbamoyl-phosphate:L-ornithine carbamoyltransferase | Ornithine + Carbamoylphosphate => Phosphate + 2 H+ + Citrulline | cytosol | 2.1.3.3 | peg.202 | -
L-Citrulline:L-aspartate ligase (AMP-forming) | ATP + L-Aspartate + Citrulline <=> PPi + AMP + L-Argininosuccinate | cytosol | 6.3.4.5 | peg.5 | -
N-(L-Argininosuccinate) arginie-lyase | L-Argininosuccinate <=> L-Arginine + Fumarate | cytosol | 4.3.2.1 | peg.376 | -